# Cardiolipin Biosynthesis CL(13:0/14:0/19:0/19:0) (SMP0303618)

Organism: Mus musculus
Category: Metabolite Pathway / Metabolic

## Summary
Cardiolipin (CL) is an important component of the inner mitochondrial membrane where it constitutes about 20% of the total lipid composition. It is essential for the optimal function of numerous enzymes that are involved in mitochondrial energy metabolism (Wikipedia). Cardiolipin biosynthesis occurs mainly in the mitochondria, but there also exists an alternative synthesis route for CDP-diacylglycerol that takes place in the endoplasmic reticulum. This second route may supplement this pathway. All membrane-localized enzymes are coloured dark green in the image. First, dihydroxyacetone phosphate (or glycerone phosphate) from glycolysis is used by the cytosolic enzyme glycerol-3-phosphate dehydrogenase [NAD(+)] to synthesize sn-glycerol 3-phosphate. Second, the mitochondrial outer membrane enzyme glycerol-3-phosphate acyltransferase esterifies an acyl-group to the sn-1 position of sn-glycerol 3-phosphate to form 1-acyl-sn-glycerol 3-phosphate (lysophosphatidic acid or LPA). Third, the enzyme 1-acyl-sn-glycerol-3-phosphate acyltransferase converts LPA into phosphatidic acid (PA or 1,2-diacyl-sn-glycerol 3-phosphate) by esterifying an acyl-group to the sn-2 position of the glycerol backbone. PA is then transferred to the inner mitochondrial membrane to continue cardiolipin synthesis. Fourth, magnesium-dependent phosphatidate cytidylyltransferase catalyzes the conversion of PA into CDP-diacylglycerol. Fifth, CDP-diacylglycerol--glycerol-3-phosphate 3-phosphatidyltransferase synthesizes phosphatidylglycerophosphate (PGP). Sixth, phosphatidylglycerophosphatase and protein-tyrosine phosphatase dephosphorylates PGP to form phosphatidylglycerol (PG). Last, cardiolipin synthase catalyzes the synthesis of cardiolipin by transferring a phosphatidyl group from a second CDP-diacylglycerol to PG. It requires a divalent metal cation cofactor.

## Reactions among these elements
1. Dihydroxyacetone phosphate + NADH => Glycerol 3-phosphate + NAD; catalysed by Glycerol-3-phosphate dehydrogenase [NAD(+)], cytoplasmic (Gpd1)

## Proteins
Glycerol-3-phosphate dehydrogenase [NAD(+)], cytoplasmic (Gpd1, P13707); Glycerol-3-phosphate dehydrogenase [NAD(+)], cytoplasmic (Gpd1, Q5DTS5); 1-Acyl-sn-glycerol-3-phosphate acyltransferase epsilon (Agpat5, Q9D1E8); 1-acyl-sn-glycerol-3-phosphate acyltransferase epsilon (Agpat5, Q8CGN6); Phosphatidate cytidylyltransferase 2 (Cds2, Q99L43); Phosphatidate cytidylyltransferase 2 (Cds2, Q6NSU1); CDP-diacylglycerol--glycerol-3-phosphate 3-phosphatidyltransferase, mitochondrial (Pgs1, Q8BHF7); CDP-diacylglycerol--glycerol-3-phosphate 3-phosphatidyltransferase, mitochondrial (Pgs1, Q8R4R7); Phosphatidylglycerophosphatase and protein-tyrosine phosphatase 1 (Ptpmt1, Q66GT5); Phosphatidylglycerophosphatase and protein-tyrosine phosphatase 1 (Ptpmt1, Q9D622); Glycerol-3-phosphate acyltransferase; Cardiolipin synthase

## Genes in the diagram
Gpam, Crls1

## Metabolites
CDP-DG(19:0/19:0); Coenzyme A; Cytidine monophosphate; Cytidine triphosphate; Dihydroxyacetone phosphate; Glycerol 3-phosphate; Hydrogen Ion; NAD; NADH; PG(16:0/16:0); Phosphate; Pyrophosphate; Tetradecanoyl-CoA ; Tridecanoyl-CoA; Water

## References
PMID 3027100, PMID 3755721, PMID 3015943, PMID 1721057, PMID 16682971, PMID 16141072